E. coli iJR904 (bioasp/meneco-pp): Oxidative Phosphorylation
Organism: an organism or community that the file does not name
35 reactions.
The model file names no subsystems; reactions are grouped by the subsystem or pathway that their identifiers have in BiGG, VMH, KEGG or MetaCyc, so a group may be only a fragment of its pathway.

1. ATP synthase (four protons for one ATP), EC 3.6.3.14
   ADP C10H12N5O10P2 [cytosol] + 4 H+ [extraorganism] + Phosphate [cytosol] <=> ATP C10H12N5O13P3 [cytosol] + 3 H+ [cytosol] + H2O [cytosol]

2. Cytochrome oxidase bd (ubiquinol-8: 2 protons)
   2 H+ [cytosol] + 0.5 O2 [cytosol] + Ubiquinol-8 [cytosol] => 2 H+ [extraorganism] + H2O [cytosol] + Ubiquinone-8 [cytosol]

3. Cytochrome oxidase bo3 (ubiquinol-8: 2.5 protons)
   2.5 H+ [cytosol] + 0.5 O2 [cytosol] + Ubiquinol-8 [cytosol] => 2.5 H+ [extraorganism] + H2O [cytosol] + Ubiquinone-8 [cytosol]

4. Formate dehydrogenase (quinone-8: 2 protons), EC 1.2.2.1
   Formate [cytosol] + 3 H+ [cytosol] + Ubiquinone-8 [cytosol] => CO2 [cytosol] + 2 H+ [extraorganism] + Ubiquinol-8 [cytosol]

5. Glycerol-3-phosphate dehydrogenase (ubiquinone-8)
   Glycerol 3-phosphate + Ubiquinone-8 => Dihydroxyacetone phosphate + Ubiquinol-8  (cytosol)

6. Glucose dehydrogenase (ubiquinone-8 as acceptor)
   glc-D [extraorganism] + H2O [extraorganism] + Ubiquinone-8 [cytosol] => H+ [extraorganism] + D-Gluconate [extraorganism] + Ubiquinol-8 [cytosol]

7. D-lactate dehydrogenase
   lac-D + Ubiquinone-8 => Pyruvate + Ubiquinol-8  (cytosol)

8. Pyruvate oxidase
   H2O + Pyruvate + Ubiquinone-8 => CO2 + Acetate + Ubiquinol-8  (cytosol)

9. L-Lactate dehydrogenase (ubiquinone), EC 1.1.2.3
   lac-L + Ubiquinone-8 => Pyruvate + Ubiquinol-8  (cytosol)

10. NADH dehydrogenase (ubiquinone-8 )
   H+ + NADH + Ubiquinone-8 => NAD+ + Ubiquinol-8  (cytosol)

11. NAD transhydrogenase, EC 1.6.1.1, 1.6.1.2, 1.6.1.3
   NAD+ + NADPH => NADP+ + NADH  (cytosol)

12. Nitrate reductase (Ubiquinol-8)
   2 H+ [cytosol] + Nitrate [cytosol] + Ubiquinol-8 [cytosol] => Nitrite [cytosol] + 2 H+ [extraorganism] + H2O [cytosol] + Ubiquinone-8 [cytosol]

13. Nitrite Reductase (NADH), EC 1.7.1.15, 1.7.1.4
   5 H+ + 3 NADH + Nitrite => 2 H2O + Ammonium + 3 NAD+  (cytosol)

14. Succinate dehyrdogenase
   FADH2 + Ubiquinone-8 <=> FAD + Ubiquinol-8  (cytosol)

15. NAD(P) transhydrogenase, EC 1.6.1.1
   2 H+ [extraorganism] + NADH [cytosol] + NADP+ [cytosol] => 2 H+ [cytosol] + NADPH [cytosol] + NAD+ [cytosol]

16. Thioredoxin reductase (NADPH), EC 1.6.4.5, 1.8.1.9
   H+ + NADPH + Oxidized thioredoxin => NADP+ + Reduced thioredoxin  (cytosol)

17. Crotonobetainyl-CoA: carnitine CoA transferase, EC 2.8.3.21
   L-Carnitine + Crotonobetainyl-CoA <=> Crotonobetaine + L-Carnitinyl-CoA  (cytosol)

18. Carnityl-CoA dehydratse, EC 4.2.1.149
   L-Carnitinyl-CoA <=> H2O + Crotonobetainyl-CoA  (cytosol)

19. Dimethyl sulfoxide reductase (Menaquinol 8)
   Dimethyl sulfoxide + Menaquinol 8 => Dimethyl sulfide + Menaquinone 8 + H2O  (cytosol)

20. Glycerol-3-phosphate dehydrogenase (menaquinone-8)
   Glycerol 3-phosphate + Menaquinone 8 => Menaquinol 8 + Dihydroxyacetone phosphate  (cytosol)

21. Dimethyl sulfoxide reductase (Menaquinol 8)
   Dimethyl sulfoxide [extraorganism] + Menaquinol 8 [cytosol] => Menaquinone 8 [cytosol] + Dimethyl sulfide [extraorganism] + H2O [extraorganism]

22. L-Lactate dehydrogenase (menaquinone), EC 1.1.2.3
   lac-L + Menaquinone 8 => Pyruvate + Menaquinol 8  (cytosol)

23. Nitrate reductase (Menaquinol-8)
   2 H+ [cytosol] + Menaquinol 8 [cytosol] + Nitrate [cytosol] => Nitrite [cytosol] + 2 H+ [extraorganism] + Menaquinone 8 [cytosol] + H2O [cytosol]

24. NADH dehydrogenase (menaquinone-8 & 0 protons)
   H+ + Menaquinone 8 + NADH => Menaquinol 8 + NAD+  (cytosol)

25. Trimethylamine N-oxide reductase (menaquinol 8)
   H+ + Menaquinol 8 + Trimethylamine N-oxide => Menaquinone 8 + H2O + Trimethylamine  (cytosol)

26. NADH dehydrogenase (menaquinone-8 & 2 protons), EC 1.6.5.3
   3 H+ [cytosol] + Menaquinone 8 [cytosol] + NADH [cytosol] => 2 H+ [extraorganism] + Menaquinol 8 [cytosol] + NAD+ [cytosol]

27. Trimethylamine N-oxide reductase (menaquinol 8)
   H+ [extraorganism] + Menaquinol 8 [cytosol] + Trimethylamine N-oxide [extraorganism] => Trimethylamine [extraorganism] + Menaquinone 8 [cytosol] + H2O [extraorganism]

28. Dimethyl sulfoxide reductase (Demethylmenaquinol 8)
   2-Demethylmenaquinol 8 + Dimethyl sulfoxide => Dimethyl sulfide + H2O + 2-Demethylmenaquinone 8  (cytosol)

29. Glycerol-3-phosphate dehydrogenase (demethylmenaquinone-8), EC 1.1.99.5
   2-Demethylmenaquinone 8 + Glycerol 3-phosphate => 2-Demethylmenaquinol 8 + Dihydroxyacetone phosphate  (cytosol)

30. Dimethyl sulfoxide reductase (Demethylmenaquinol 8)
   2-Demethylmenaquinol 8 [cytosol] + Dimethyl sulfoxide [extraorganism] => Dimethyl sulfide [extraorganism] + 2-Demethylmenaquinone 8 [cytosol] + H2O [extraorganism]

31. Hydrogenase (Demethylmenaquinone-8: 2 protons), EC 1.18.99.1
   2-Demethylmenaquinone 8 [cytosol] + Hydrogen [cytosol] + 2 H+ [cytosol] => 2-Demethylmenaquinol 8 [cytosol] + 2 H+ [extraorganism]

32. Trimethylamine N-oxide reductase (demethylmenaquinol 8)
   2-Demethylmenaquinol 8 + H+ + Trimethylamine N-oxide => H2O + Trimethylamine + 2-Demethylmenaquinone 8  (cytosol)

33. NADH dehydrogenase (demethylmenaquinone-8 & 2.8 protons), EC 1.6.5.3
   2-Demethylmenaquinone 8 [cytosol] + 3.8 H+ [cytosol] + NADH [cytosol] => 2-Demethylmenaquinol 8 [cytosol] + 2.8 H+ [extraorganism] + NAD+ [cytosol]

34. Trimethylamine N-oxide reductase (demethylmenaquinol 8)
   2-Demethylmenaquinol 8 [cytosol] + H+ [extraorganism] + Trimethylamine N-oxide [extraorganism] => Trimethylamine [extraorganism] + 2-Demethylmenaquinone 8 [cytosol] + H2O [extraorganism]

35. NADH dehydrogenase (demethylmenaquinone-8 & 0 protons)
   2-Demethylmenaquinone 8 + H+ + NADH => 2-Demethylmenaquinol 8 + NAD+  (cytosol)